Retinol metabolism in Homo sapiens
Subsystem of blankName (saracardoso/Metabolic_Models), a genome-scale metabolic model of Homo sapiens. It holds 63 reactions and 99 genes.

1. MAR06632, EC 1.1.1.300
   NADP+ + retinol => H+ + NADPH + retinal  (endoplasmic reticulum)
   Genes: RDH11 or DHRS9 or RDH8 or RDH10 or RDH12 or DHRS3

2. MAR06647, EC 1.2.1.36
   H2O + NAD+ + retinal => 2 H+ + NADH + retinoate  (endoplasmic reticulum)
   Genes: ALDH1A2 or ALDH1A1 Closed in the default model.

3. MAR06658, EC 1.14.14.1
   H+ + NADPH + O2 + retinoate => 18-hydroxy-all-trans-retinoate + H2O + NADP+  (endoplasmic reticulum)
   Genes: CYP3A43 or CYP2D6 or CYP3A5 or CYP2C18 or CYP2E1 or CYP2J2 or CYP19A1 or CYP1B1 or CYP2C9 or CYP2C8 or CYP1A1 or CYP1A2 or CYP4B1 or CYP2U1 or CYP3A4 or CYP3A7 or CYP2C19 or CYP2S1 or CYP4F11 or CYP4Z1 or CYP4F12 or CYP4X1 or CYP4F8 or CYP2B6 or CYP2F1 or CYP2A13 or CYP2A7 or CYP2A6
   Evidence: PMID 12091498, 10823918

4. MAR06660
   9-cis-retinoate <=> retinoate  (endoplasmic reticulum)
   Evidence: PMID 9647871

5. MAR06674, EC 1.2.1.36
   13-cis-retinal + H2O + NAD+ <=> 2 H+ + NADH + retinoate  (endoplasmic reticulum)
   Genes: ALDH1A2 or ALDH1A1
   Evidence: PMID 10559215

6. MAR06701, EC 1.14.-.-
   H+ + NADPH + O2 + retinoate => 4-hydroxy-all-trans-retinoate + H2O + NADP+  (endoplasmic reticulum)
   Genes: CYP26A1

7. MAR06703, EC 1.14.-.-
   4-hydroxy-all-trans-retinoate + H+ + NADPH + O2 => 4-oxo-all-trans-retinoate + 2 H2O + NADP+  (endoplasmic reticulum)
   Genes: CYP26B1

8. MAR08713, EC 2.4.1.17
   retinoate + UDP-glucuronate => retinoyl-glucuronide + UDP  (endoplasmic reticulum)
   Genes: UGT1A1 or UGT1A8 or UGT1A10

9. MAR06649, EC 1.14.14.1
   H+ + NADPH + O2 + retinal => 4-OH-retinal + H2O + NADP+  (endoplasmic reticulum)
   Genes: CYP1A2
   Evidence: PMID 9647871

10. MAR06650
   retinal => 9-cis-retinal  (endoplasmic reticulum)
   Genes: RBP2 or RBP1
   Evidence: PMID 9647871

11. MAR06652, EC 1.2.1.36
   9-cis-retinal + H2O + NAD+ => 9-cis-retinoate + 2 H+ + NADH  (endoplasmic reticulum)
   Genes: ALDH1A2 or ALDH1A1
   Evidence: PMID 11007799, 11279029, 10559215 Closed in the default model.

12. MAR06665, EC 1.14.-.-
   9-cis-retinoate + NADPH + O2 => 4-oxo-9-cis-retinoate + H+ + H2O + NADP+  (endoplasmic reticulum)
   Genes: CYP26B1
   Evidence: PMID 12091498, 10823918

13. MAR06669, EC 2.4.1.17
   4-oxo-9-cis-retinoate + UDP-glucuronate => 4-oxo-9-cis-retinoyl-beta-glucuronide + UDP  (endoplasmic reticulum)
   Genes: UGT2B10 or UGT2A3 or UGT2B28 or UGT3A1 or UGT2B4 or UGT1A6 or UGT3A2 or UGT2B7 or UGT2A1 or UGT2B15 or UGT2B17 or UGT2B11 or UGT1A5 or UGT1A9 or UGT1A1 or UGT1A8 or UGT1A10 or UGT1A3 or UGT1A7 or UGT1A4
   Evidence: PMID 8295481

14. MAR06654, EC 1.14.14.1
   9-cis-retinal + H+ + NADPH + O2 => 4-OH-9-cis-retinal + H2O + NADP+  (endoplasmic reticulum)
   Genes: CYP1A2
   Evidence: PMID 9647871

15. MAR06656, EC 1.14.14.1
   4-OH-9-cis-retinal + H+ + NADPH + O2 => 4-oxo-9-cis-retinal + 2 H2O + NADP+  (endoplasmic reticulum)
   Genes: CYP1A2

16. MAR06673
   13-cis-retinal <=> retinal  (endoplasmic reticulum)
   Evidence: PMID 9647871

17. MAR06633, EC 1.1.1.1, 1.1.1.105
   NAD+ + retinol => H+ + NADH + retinal  (endoplasmic reticulum)
   Genes: HSD17B6 or RDH5 or ADHFE1 or SDR16C5 or ADH6 or ADH1A or ADH7 or ADH1B or ADH5 or ADH4 or ADH1C Closed in the default model.

18. MAR06636, EC 3.1.1.1, 3.1.1.3
   H2O + retinyl-ester => H+ + retinol + fatty acid pool  (cytosol)
   Genes: PNPLA4 or LIPE or PNPLA3 or LIPG or AADAC or DAGLA or RBP4 or CES5A or DAGLB or LIPC or CEL or CES3 or CES2 or PNLIP or PNPLA2 or LIPF or PNLIPRP1 or CES1 or PNLIPRP3 or PNLIPRP2 Closed in the default model.

19. MAR06630, EC 1.1.1.300
   NADP+ + retinol => H+ + NADPH + retinal  (cytosol)
   Genes: RDH11 or DHRS9 or RDH8 or RDH10 or RDH12 or DHRS3 Closed in the default model.

20. MAR06646, EC 1.2.1.36
   H2O + NAD+ + retinal => 2 H+ + NADH + retinoate  (cytosol)
   Genes: ALDH1A2 or ALDH1A1 Closed in the default model.

21. MAR06657, EC 1.14.14.1
   H+ + NADPH + O2 + retinoate => 18-hydroxy-all-trans-retinoate + H2O + NADP+  (cytosol)
   Genes: CYP3A43 or CYP2D6 or CYP3A5 or CYP2C18 or CYP2E1 or CYP2J2 or CYP19A1 or CYP1B1 or CYP2C9 or CYP2C8 or CYP1A1 or CYP1A2 or CYP4B1 or CYP2U1 or CYP3A4 or CYP3A7 or CYP2C19 or CYP2S1 or CYP4F11 or CYP4Z1 or CYP4F12 or CYP4X1 or CYP4F8 or CYP2B6 or CYP2F1 or CYP2A13 or CYP2A7 or CYP2A6
   Evidence: PMID 12091498, 10823918

22. MAR06659
   9-cis-retinoate <=> retinoate  (cytosol)
   Evidence: PMID 9647871

23. MAR06661
   13-cis-retinoate <=> retinoate  (cytosol)
   Genes: GSTM1
   Evidence: PMID 9647871

24. MAR06700, EC 1.14.-.-
   H+ + NADPH + O2 + retinoate => 4-hydroxy-all-trans-retinoate + H2O + NADP+  (cytosol)
   Genes: CYP26A1

25. MAR06702, EC 1.14.-.-
   4-hydroxy-all-trans-retinoate + H+ + NADPH + O2 => 4-oxo-all-trans-retinoate + 2 H2O + NADP+  (cytosol)
   Genes: CYP26B1

26. MAR08698
   2 H+ + NADPH + retinoate <=> H2O + NADP+ + retinal  (cytosol)

27. MAR06648, EC 1.14.14.1
   H+ + NADPH + O2 + retinal => 4-OH-retinal + H2O + NADP+  (cytosol)
   Genes: CYP1A2
   Evidence: PMID 9647871

28. MAR06651
   retinal => 11-cis-retinal  (cytosol)
   Genes: RBP2 or RBP1 Closed in the default model.

29. MAR06638, EC 1.1.1.105
   11-cis-retinal + H+ + NADH => 11-cis-retinol + NAD+  (cytosol)
   Genes: HSD17B6 or RDH5 or RDH16 or RLBP1 or DHRS4 or SDR16C5 or DHRS4L2 or RBP3 Closed in the default model.

30. MAR08709, EC 1.1.1.105
   11-cis-retinal + H+ + NADPH <=> 11-cis-retinol + NADP+  (cytosol)
   Genes: HSD17B6 or RDH5 or RDH16 or RLBP1 or DHRS4 or SDR16C5 or DHRS4L2 or RBP3

31. MAR08711
   11-cis-retinol <=> retinol  (cytosol)

32. MAR06631, EC 1.1.1.1, 1.1.1.105
   NAD+ + retinol => H+ + NADH + retinal  (cytosol)
   Genes: HSD17B6 or RDH5 or ADHFE1 or SDR16C5 or ADH6 or ADH1A or ADH7 or ADH1B or ADH5 or ADH4 or ADH1C

33. MAR06690
   APE + H+ + H2O <=> PE-LD pool + retinal  (cytosol)

34. MAR06691
   A2PE-H2 + H2O <=> APE + H+ + retinal  (cytosol)

35. MAR06634, EC 1.14.-.-
   NADPH + O2 + retinol => 4-oxoretinol + H+ + H2O + NADP+  (cytosol)
   Genes: CYP26A1

36. MAR06641, EC 1.14.-.-
   H+ + NADPH + O2 + retinol => 4-hydroxyvitamin A1 + H2O + NADP+  (cytosol)
   Genes: CYP26B1
   Evidence: PMID 9581846

37. MAR06643
   retinol => 9-cis-retinol  (cytosol)
   Genes: RBP2 or RBP1

38. MAR06645
   retinol => 13-cis-retinol  (cytosol)
   Genes: RBP2 or RBP1

39. MAR08710, EC 1.1.1.315
   13-cis-retinal + H+ + NADH <=> 13-cis-retinol + NAD+  (cytosol)
   Genes: RDH5

40. MAR08700
   H+ + NADPH + O2 + retinoate => 4-hydroxyretinoic acid + H2O + NADP+  (cytosol)
   Genes: CYP2J2 or CYP2C9 or CYP2C8 Closed in the default model.

41. MAR06637, EC 3.1.1.64
   H2O + retinyl-ester => 11-cis-retinol + H+ + fatty acid pool  (cytosol)
   Genes: RPE65 Closed in the default model.

42. MAR06642, EC 1.14.-.-
   H+ + NADPH + O2 + retinol => 4-hydroxyvitamin A1 + H2O + NADP+  (endoplasmic reticulum)
   Genes: CYP26B1
   Evidence: PMID 9581846

43. MAR06644, EC 1.1.1.105
   9-cis-retinal + H+ + NADH => 9-cis-retinol + NAD+  (cytosol)
   Genes: HSD17B6 or RDH5 or RDH16 or RLBP1 or DHRS4 or SDR16C5 or DHRS4L2 or RBP3 Closed in the default model.

44. MAR06653, EC 1.14.14.1
   9-cis-retinal + H+ + NADPH + O2 => 4-OH-9-cis-retinal + H2O + NADP+  (cytosol)
   Genes: CYP1A2
   Evidence: PMID 9647871 Closed in the default model.

45. MAR06655, EC 1.14.14.1
   4-OH-9-cis-retinal + H+ + NADPH + O2 => 4-oxo-9-cis-retinal + 2 H2O + NADP+  (cytosol)
   Genes: CYP1A2

46. MAR06664, EC 1.14.-.-
   9-cis-retinoate + NADPH + O2 => 4-oxo-9-cis-retinoate + H+ + H2O + NADP+  (cytosol)
   Genes: CYP26B1
   Evidence: PMID 12091498, 10823918

47. MAR06668, EC 2.4.1.17
   4-oxo-9-cis-retinoate + UDP-glucuronate <=> 4-oxo-9-cis-retinoyl-beta-glucuronide + UDP  (cytosol)
   Genes: UGT2B10 or UGT2A3 or UGT2B28 or UGT3A1 or UGT2B4 or UGT1A6 or UGT3A2 or UGT2B7 or UGT2A1 or UGT2B15 or UGT2B17 or UGT2B11 or UGT1A5 or UGT1A9 or UGT1A1 or UGT1A8 or UGT1A10 or UGT1A3 or UGT1A7 or UGT1A4
   Evidence: PMID 8295481

48. MAR06672
   13-cis-retinal => retinal  (cytosol)
   Evidence: PMID 9647871 Closed in the default model.

49. MAR06675, EC 1.2.1.36
   13-cis-retinal + H2O + NAD+ => 13-cis-retinoate + 2 H+ + NADH  (cytosol)
   Genes: ALDH1A2 or ALDH1A1
   Evidence: PMID 10559215, 11007799 Closed in the default model.

50. MAR06679, EC 2.4.1.17
   13-cis-retinoate + UDP-glucuronate => 13-cis-retinoyl-glucuronide + UDP  (cytosol)
   Genes: UGT2B10 or UGT2A3 or UGT2B28 or UGT3A1 or UGT2B4 or UGT1A6 or UGT3A2 or UGT2B7 or UGT2A1 or UGT2B15 or UGT2B17 or UGT2B11 or UGT1A5 or UGT1A9 or UGT1A1 or UGT1A8 or UGT1A10 or UGT1A3 or UGT1A7 or UGT1A4
   Evidence: PMID 10702251 Closed in the default model.

51. MAR06687, EC 1.14.-.-
   13-cis-retinoate + H+ + NADPH + O2 => 5,8-epoxy-13-cis-retinoate + H2O + NADP+  (cytosol)
   Genes: CYP26B1
   Evidence: PMID 11221542

52. MAR06676, EC 1.2.1.36
   13-cis-retinal + H2O + NAD+ <=> 13-cis-retinoate + 2 H+ + NADH  (endoplasmic reticulum)
   Genes: ALDH1A2 or ALDH1A1
   Evidence: PMID 10559215, 11007799

53. MAR06662
   13-cis-retinoate => retinoate  (endoplasmic reticulum)
   Evidence: PMID 9647871 Closed in the default model.

54. MAR06680, EC 2.4.1.17
   13-cis-retinoate + UDP-glucuronate => 13-cis-retinoyl-beta-D-glucuronide + UDP  (endoplasmic reticulum)
   Genes: UGT2B10 or UGT2A3 or UGT2B28 or UGT3A1 or UGT2B4 or UGT1A6 or UGT3A2 or UGT2B7 or UGT2A1 or UGT2B15 or UGT2B17 or UGT2B11 or UGT1A5 or UGT1A9 or UGT1A1 or UGT1A8 or UGT1A10 or UGT1A3 or UGT1A7 or UGT1A4
   Evidence: PMID 10702251

55. MAR06682, EC 1.14.-.-
   13-cis-retinoate + H+ + NADPH + O2 => 4-oxo-13-cis-retinoate + H2O + NADP+  (endoplasmic reticulum)
   Genes: CYP26B1
   Evidence: PMID 12091498, 10823918

56. MAR08717, EC 2.4.1.17
   13-cis-retinoate + UDP-glucuronate => 13-cis-retinoyl-glucuronide + UDP  (endoplasmic reticulum)
   Genes: UGT1A1 or UGT1A8 or UGT1A10

57. MAR06677, EC 1.14.-.-
   13-cis-retinal + H+ + NADPH + O2 => 4-OH-13-cis-retinal + H2O + NADP+  (cytosol)
   Genes: CYP26A1
   Evidence: PMID 9647871

58. MAR06678, EC 1.14.-.-
   13-cis-retinal + H+ + NADPH + O2 => 4-OH-13-cis-retinal + H2O + NADP+  (endoplasmic reticulum)
   Genes: CYP26A1
   Evidence: PMID 9647871

59. MAR06692
   A2PE-H2 + FAD <=> A2PE + FADH2  (cytosol)

60. MAR06693
   A2PE + H2O <=> H+ + N-retinylidene-N-retinylethanolamine + phosphatidate-LD-PE pool  (cytosol)

61. MAR08697, EC 3.1.6.14
   beta-carotene + O2 => 2 retinal  (cytosol)
   Genes: BCO1

62. MAR08699
   13-cis-retinal + H2O + NADP+ => 13-cis-retinoate + 2 H+ + NADPH  (cytosol) Closed in the default model.

63. MAR08702
   9-cis-retinal => retinal  (cytosol) Closed in the default model.